One subsystem of model (mjenior/Klebsiella_2021), a genome-scale metabolic model of Klebsiella pneumoniae subsp. pneumoniae MGH 78578: 10 reactions and 10 genes.
The model file names no subsystems; reactions are grouped by the subsystem or pathway that their identifiers have in BiGG, VMH, KEGG or MetaCyc, so a group may be only a fragment of its pathway.

1. Arabinose-5-phosphate isomerase, EC 5.3.1.13
   D-Ribulose 5-phosphate → D-Arabinose 5-phosphate  (cytosol)
   Genes: gutQ [KPN_03043] or yrbH [KPN_03607]

2. Glycerol-3-phosphate dehydrogenase (NADP), EC 1.1.1.94
   Dihydroxyacetone phosphate + H+ + NADPH → Glycerol 3-phosphate + NADP+  (cytosol)
   Genes: gpsA [KPN_03952]

3. Glycerol kinase, EC 2.7.1.30
   ATP C10H12N5O13P3 + Glycerol → ADP C10H12N5O10P2 + Glycerol 3-phosphate + H+  (cytosol)
   Genes: glpK [KPN_04011]

4. Mannose-6-phosphate isomerase, EC 5.3.1.8
   D-Fructose 6-phosphate → D-Mannose 6-phosphate  (cytosol)
   Genes: manA [KPN_01515]

5. Phosphomannomutase, EC 5.4.2.8
   D-Mannose 6-phosphate → D-Mannose 1-phosphate  (cytosol)

6. Phosphoglucomutase, EC 5.4.2.2, 5.4.2.8, 5.4.2.5
   D-Glucose 6-phosphate → D-Glucose 1-phosphate  (cytosol)
   Genes: yqaB [KPN_03021] or pgm [KPN_00711]

7. Phosphopentomutase, EC 5.4.2.7, 5.4.2.2
   Alpha-D-Ribose 1-phosphate → Alpha-D-Ribose 5-phosphate  (cytosol)
   Genes: deoB [KPN_04839]

8. Phosphopentomutase 2 (deoxyribose), EC 5.4.2.7
   2-Deoxy-D-ribose 1-phosphate ⇌ 2-Deoxy-D-ribose 5-phosphate  (cytosol)
   Genes: deoB [KPN_04839]

9. Deoxyribose-phosphate aldolase, EC 4.1.2.4
   2-Deoxy-D-ribose 5-phosphate ⇌ Acetaldehyde + Glyceraldehyde 3-phosphate  (cytosol)
   Genes: deoC [KPN_04837]

10. UDPglucose 4-epimerase, EC 5.1.3.2
   UDPglucose → UDPgalactose  (cytosol)
   Genes: galE [KPN_00773]

Genes: gutQ, yrbH, deoC, gpsA, glpK, manA, yqaB, pgm, deoB, galE

Subsystem: Alternate Carbon Metabolism